A KEGG organism pathway
Organism: Xanthomonas sp. GW (Prokaryotes > Bacteria > other Gammaproteobacteria > Xanthomonas)
Genes are placed on KEGG's reference pathway by orthology. The organism may not use every step.

Genes
  HEP73_03959: RNA pyrophosphohydrolase [K08311; EC 3.6.1.-]
  rne (HEP73_02017): Ribonuclease E [K08300; EC 3.1.26.12]
  rhlB (HEP73_00562): ATP-dependent RNA helicase RhlB [K03732; EC 5.6.2.7]
  eno (HEP73_02535): phosphopyruvate hydratase [K01689; EC 4.2.1.11]
  pnp (HEP73_02773): polynucleotide phosphorylase [K00962; EC 2.7.7.8]
  HEP73_03693: RNA helicase [K11927; EC 5.6.2.7]
  HEP73_04012: ATP-dependent helicase [K11927; EC 5.6.2.7]
  HEP73_01607: ribonuclease R [K12573; EC 3.1.13.1]
  HEP73_01526: RNA helicase [K05592; EC 5.6.2.7]
  HEP73_01188: DNA helicase RecQ [K03654; EC 5.6.2.4]
  HEP73_00560: transcription termination factor Rho [K03628]
  dnaK (HEP73_01895): molecular chaperone DnaK [K04043]
  HEP73_03904: chaperonin GroEL [K04077; EC 5.6.1.7]
  hfq (HEP73_02519): RNA-binding protein Hfq [K03666]
  HEP73_03306: polyphosphate kinase 1 [K00937; EC 2.7.4.1]
  HEP73_03421: polyphosphate kinase 2 [K22468; EC 2.7.4.34]
  HEP73_02474: polynucleotide adenylyltransferase PcnB [K00970; EC 2.7.7.19]

Name of this pathway: RNA degradation - Xanthomonas sp. GW
KEGG pathway xag03018
Class: Genetic Information Processing > Folding, sorting and degradation
